Phospholipid Biosynthesis CL(14:1(11Z)/14:1(9Z)/16:1(11Z)/26:1(11Z)) (PW758851)

Organism: Escherichia coli
Category: Metabolic

Description:
Phospholipids are membrane components in E. coli. The major phospholipids of E. coli are phosphatidylethanolamine, phosphatidylglycerol and cardiolipin. All phospholipids contain sn-glycerol-3-phosphate esterified with fatty acids at the sn-1 and sn-2 positions. The reaction starts from a glycerone phosphate (dihydroxyacetone phosphate) produced in glycolysis. The glycerone phosphate is transformed to a sn-glycerol 3-phosphate (glycerol 3 phosphate) by NADPH driven glycerol-3-phosphate dehydrogenase. Sn-glycerol 3-phosphate is transformed to a 1-acyl-sn-glycerol 3-phosphate(1-oleyl-2-lyso-phosphatidate , 1-palmitoylglycerol 3-phosphate , 1-stearoyl-sn-glycerol 3-phosphate). This can be achieve by a sn-glycerol-3-phosphate 1-0-acyltransferase that interacts either with a long-chain acyl-CoA or with an acyl-[acp]. The 1-acyl-sn-glycerol 3-phosphate is transformed into a 1,2-diacyl-sn-glycerol 3-phosphate through a 1-acylglycerol-3-phosphate O-acyltransferase. This compound is then converted into a CPD-diacylglycerol through a CTP (phosphatidate cytididyltransferase. CPD-diacylglycerol can be transformed either to a L-1-phosphatidylserine or a L-1-phosphatidylglycerol-phosphate through a phosphatidylserine synthase or a phosphatidylglycerophosphate synthase respectively. The L-1-phosphatidylserine transforms into L-1-phosphatidylethanolamine through a phosphatidylserine decarboxylase, o the other hand L-1-phosphatidylglycerol-phosphate gets transformed into a L-1-phosphatidyl-glycerol through a phosphatidylglycerophosphatase. These 2 products combines produce a cardiolipin and a ethanolamine. The L-1 phosphatidyl-glycerol can also interact with cardiolipin synthase resulting in a glycerol and a cardiolipin.

References:
PMID 26443744